One subsystem of Burkholderia.gladioli_4_model (LanCong07/maize), a genome-scale metabolic model of Burkholderia gladioli: 3 reactions and 1 gene.
The model file names no subsystems; reactions are grouped by the subsystem or pathway that their identifiers have in BiGG, VMH, KEGG or MetaCyc, so a group may be only a fragment of its pathway.

1. Galactarate dehydratase, EC 4.2.1.42
   D Galactarate => 5 Dehydro 4 deoxy D glucarate + H2O  (cytosol)
   Genes: bin2_fa_11

2. 5 dehydro 4 deoxyglucarate dehydratase
   5 Dehydro 4 deoxy D glucarate + H+ => 2 5 Dioxopentanoate + CO2 + H2O  (cytosol)

3. Methyl cis aconitase
   2-Methylcitrate <=> Methylisocitrate  (cytosol)

Subsystem: Carbohydrates and related molecules